E. coli iJR904 (bioasp/meneco-pp): Tyrosine, Tryptophan, and Phenylalanine Metabolism
Organism: an organism or community that the file does not name
10 reactions.
The model file names no subsystems; reactions are grouped by the subsystem or pathway that their identifiers have in BiGG, VMH, KEGG or MetaCyc, so a group may be only a fragment of its pathway.

reaction | equation | compartment | EC | gene rule | PMID
ACANTHAT: Acetyl-CoA:anthranilate acetyltransferase | Acetyl-CoA + Anthranilate -> N-Acetylanthranilate + CoA | cytosol | - | - | -
CHORM: Chorismate mutase | Chorismate -> Prephenate | cytosol | 5.4.99.5 | - | -
DDPA: 3-deoxy-D-arabino-heptulosonate 7-phosphate synthetase | D-Erythrose 4-phosphate + H2O + Phosphoenolpyruvate -> Phosphate + 2-Dehydro-3-deoxy-D-arabino-heptonate 7-phosphate | cytosol | 2.5.1.54 | - | -
DHQS: 3-dehydroquinate synthase | 2-Dehydro-3-deoxy-D-arabino-heptonate 7-phosphate -> Phosphate + 3-Dehydroquinate | cytosol | 4.2.3.4 | - | -
DHQTi: 3-dehydroquinate dehydratase, irreversible | 3-Dehydroquinate -> H2O + 3-Dehydroshikimate | cytosol | 4.2.1.10 | - | -
SHK3Dr: Shikimate dehydrogenase | 3-Dehydroshikimate + H+ + NADPH <-> Shikimate + NADP+ | cytosol | 1.1.1.25, 1.1.1.282 | - | -
PRAIi: Phosphoribosylanthranilate isomerase (irreversible) | N-(5-Phospho-D-ribosyl)anthranilate -> 1-(2-Carboxyphenylamino)-1-deoxy-D-ribulose 5-phosphate | cytosol | 5.3.1.24 | - | -
IGPS: Indole-3-glycerol-phosphate synthase | 1-(2-Carboxyphenylamino)-1-deoxy-D-ribulose 5-phosphate + H+ -> CO2 + C'-(3-Indolyl)-glycerol 3-phosphate + H2O | cytosol | 4.1.1.48 | - | -
PSCVT: 3-phosphoshikimate 1-carboxyvinyltransferase | Phosphoenolpyruvate + Shikimate 5-phosphate <-> Phosphate + 5-O-(1-Carboxyvinyl)-3-phosphoshikimate | cytosol | 2.5.1.19 | - | -
TYRPpp: Phospho-L-tyrosine phosphatase (periplasmic) | H2O + Phosphotyrosine -> tyr-L + Phosphate | periplasm | - | - | -